Propanoate metabolism in Eubacterium sulci ATCC 35585
Subsystem of 888727.210 (emmamglass/PATHGENN), a genome-scale metabolic model of Eubacterium sulci ATCC 35585. It holds 3 reactions and 4 genes.
The model file names no subsystems; reactions are grouped by the subsystem or pathway that their identifiers have in BiGG, VMH, KEGG or MetaCyc, so a group may be only a fragment of its pathway.
The model names genes by KEGG entries, such as euu:ADJ67_04600. These are probably homologs, not this organism's own genes.

- Propionate + ATP <-> Propionyl phosphate + ADP in the cytosol. ATP:propanoate phosphotransferase (EC 2.7.2.1, 2.7.2.15), encoded by euu:ADJ67_04600.
- Propionyl-CoA + Phosphate <-> CoA + Propionyl phosphate in the cytosol. PTAALT-RXN (EC 2.3.1.-, 2.3.1.222, 2.3.1.8), encoded by euu:ADJ67_00160.
- Acetate + Acetoacetyl-CoA <-> Acetyl-CoA + Acetoacetate in the cytosol. Acetoacetyl-CoA:acetate CoA-transferase (EC 2.8.3.-, 2.8.3.8), encoded by euu:ADJ67_02675 or euu:ADJ67_02670.

Genes: euu:ADJ67_04600, euu:ADJ67_02675, euu:ADJ67_02670, euu:ADJ67_00160